A KEGG organism pathway
Organism: Chlamydia trachomatis L2b/CV204 (Prokaryotes > Bacteria > Chlamydiota > Chlamydia)
Genes are placed on KEGG's reference pathway by orthology. The organism may not use every step.

Reaction sequence 1
(1) Acetyl-[acyl-carrier protein] + Malonyl-[acyl-carrier protein] => Acetoacetyl-[acp]. Acetyl-[acyl-carrier protein] + Malonyl-[acyl-carrier protein] <=> Acetoacetyl-[acp] + CO2 + Acyl-carrier protein (R04355, EC 2.3.1.179). Catalysed by 3-oxoacyl-[acyl-carrier-protein] synthase II: L2BCV204_00818.
(2) Acetoacetyl-[acp] => (3R)-3-Hydroxybutanoyl-[acyl-carrier protein]. (3R)-3-Hydroxybutanoyl-[acyl-carrier protein] + NADP+ <=> Acetoacetyl-[acp] + NADPH + H+ (R04533, EC 1.1.1.100). Catalysed by 3-oxoacyl-[acyl-carrier protein] reductase: L2BCV204_00242.
(3) (3R)-3-Hydroxybutanoyl-[acyl-carrier protein] => But-2-enoyl-[acyl-carrier protein]. (3R)-3-Hydroxybutanoyl-[acyl-carrier protein] <=> But-2-enoyl-[acyl-carrier protein] + H2O (R04428, EC 4.2.1.59). Catalysed by 3-hydroxyacyl-[acyl-carrier-protein] dehydratase: L2BCV204_00558.
(4) But-2-enoyl-[acyl-carrier protein] => Butyryl-[acp]. Butyryl-[acp] + NAD+ <=> But-2-enoyl-[acyl-carrier protein] + NADH + H+ (R04429, EC 1.3.1.9). Catalysed by enoyl-[acyl-carrier protein] reductase I: L2BCV204_00105. Alternatively: Butyryl-[acp] + NADP+ <=> But-2-enoyl-[acyl-carrier protein] + NADPH + H+ (R04430, EC 1.3.1.10). Catalysed by enoyl-[acyl-carrier protein] reductase I: L2BCV204_00105.
(5) Butyryl-[acp] + Malonyl-[acyl-carrier protein] => 3-Oxohexanoyl-[acp]. Butyryl-[acp] + Malonyl-[acyl-carrier protein] <=> 3-Oxohexanoyl-[acp] + CO2 + Acyl-carrier protein (R04952, EC 2.3.1.179). Catalysed by 3-oxoacyl-[acyl-carrier-protein] synthase II: L2BCV204_00818.
(6) 3-Oxohexanoyl-[acp] => (3R)-3-Hydroxyhexanoyl-[acyl-carrier protein]. (3R)-3-Hydroxyhexanoyl-[acyl-carrier protein] + NADP+ <=> 3-Oxohexanoyl-[acp] + NADPH + H+ (R04953, EC 1.1.1.100). Catalysed by 3-oxoacyl-[acyl-carrier protein] reductase: L2BCV204_00242.
(7) (3R)-3-Hydroxyhexanoyl-[acyl-carrier protein] => trans-Hex-2-enoyl-[acp]. (3R)-3-Hydroxyhexanoyl-[acyl-carrier protein] <=> trans-Hex-2-enoyl-[acp] + H2O (R04954, EC 4.2.1.59). Catalysed by 3-hydroxyacyl-[acyl-carrier-protein] dehydratase: L2BCV204_00558.
(8) trans-Hex-2-enoyl-[acp] => Hexanoyl-[acp]. Hexanoyl-[acp] + NAD+ <=> trans-Hex-2-enoyl-[acp] + NADH + H+ (R04955, EC 1.3.1.9). Catalysed by enoyl-[acyl-carrier protein] reductase I: L2BCV204_00105. Alternatively: Hexanoyl-[acp] + NADP+ <=> trans-Hex-2-enoyl-[acp] + NADPH + H+ (R04956, EC 1.3.1.10). Catalysed by enoyl-[acyl-carrier protein] reductase I: L2BCV204_00105.
(9) Hexanoyl-[acp] + Malonyl-[acyl-carrier protein] => 3-Oxooctanoyl-[acp]. Hexanoyl-[acp] + Malonyl-[acyl-carrier protein] <=> 3-Oxooctanoyl-[acp] + CO2 + Acyl-carrier protein (R04957, EC 2.3.1.179). Catalysed by 3-oxoacyl-[acyl-carrier-protein] synthase II: L2BCV204_00818.
(10) 3-Oxooctanoyl-[acp] => (3R)-3-Hydroxyoctanoyl-[acyl-carrier protein]. (3R)-3-Hydroxyoctanoyl-[acyl-carrier protein] + NADP+ <=> 3-Oxooctanoyl-[acp] + NADPH + H+ (R04536, EC 1.1.1.100). Catalysed by 3-oxoacyl-[acyl-carrier protein] reductase: L2BCV204_00242.
(11) (3R)-3-Hydroxyoctanoyl-[acyl-carrier protein] => trans-Oct-2-enoyl-[acp]. (3R)-3-Hydroxyoctanoyl-[acyl-carrier protein] <=> trans-Oct-2-enoyl-[acp] + H2O (R04537, EC 4.2.1.59). Catalysed by 3-hydroxyacyl-[acyl-carrier-protein] dehydratase: L2BCV204_00558.
(12) trans-Oct-2-enoyl-[acp] => Octanoyl-[acp]. Octanoyl-[acp] + NAD+ <=> trans-Oct-2-enoyl-[acp] + NADH + H+ (R04958, EC 1.3.1.9). Catalysed by enoyl-[acyl-carrier protein] reductase I: L2BCV204_00105. Alternatively: Octanoyl-[acp] + NADP+ <=> trans-Oct-2-enoyl-[acp] + NADPH + H+ (R04959, EC 1.3.1.10). Catalysed by enoyl-[acyl-carrier protein] reductase I: L2BCV204_00105.
(13) Octanoyl-[acp] + Malonyl-[acyl-carrier protein] => 3-Oxodecanoyl-[acp]. Octanoyl-[acp] + Malonyl-[acyl-carrier protein] <=> 3-Oxodecanoyl-[acp] + CO2 + Acyl-carrier protein (R04960, EC 2.3.1.179). Catalysed by 3-oxoacyl-[acyl-carrier-protein] synthase II: L2BCV204_00818.
(14) 3-Oxodecanoyl-[acp] => (3R)-3-Hydroxydecanoyl-[acyl-carrier protein]. (3R)-3-Hydroxydecanoyl-[acyl-carrier protein] + NADP+ <=> 3-Oxodecanoyl-[acp] + NADPH (R04534, EC 1.1.1.100). Catalysed by 3-oxoacyl-[acyl-carrier protein] reductase: L2BCV204_00242.
(15) (3R)-3-Hydroxydecanoyl-[acyl-carrier protein] => trans-Dec-2-enoyl-[acp]. (3R)-3-Hydroxydecanoyl-[acyl-carrier protein] <=> trans-Dec-2-enoyl-[acp] + H2O (R04535, EC 4.2.1.59). Catalysed by 3-hydroxyacyl-[acyl-carrier-protein] dehydratase: L2BCV204_00558.
(16) trans-Dec-2-enoyl-[acp] => Decanoyl-[acp]. Decanoyl-[acp] + NAD+ <=> trans-Dec-2-enoyl-[acp] + NADH + H+ (R04961, EC 1.3.1.9). Catalysed by enoyl-[acyl-carrier protein] reductase I: L2BCV204_00105. Alternatively: Decanoyl-[acp] + NADP+ <=> trans-Dec-2-enoyl-[acp] + NADPH + H+ (R04962, EC 1.3.1.10). Catalysed by enoyl-[acyl-carrier protein] reductase I: L2BCV204_00105.
(17) Decanoyl-[acp] + Malonyl-[acyl-carrier protein] => 3-Oxododecanoyl-[acp]. Decanoyl-[acp] + Malonyl-[acyl-carrier protein] <=> 3-Oxododecanoyl-[acp] + CO2 + Acyl-carrier protein (R04963, EC 2.3.1.179). Catalysed by 3-oxoacyl-[acyl-carrier-protein] synthase II: L2BCV204_00818.
(18) 3-Oxododecanoyl-[acp] => (3R)-3-Hydroxydodecanoyl-[acyl-carrier protein]. (3R)-3-Hydroxydodecanoyl-[acyl-carrier protein] + NADP+ <=> 3-Oxododecanoyl-[acp] + NADPH + H+ (R04964, EC 1.1.1.100). Catalysed by 3-oxoacyl-[acyl-carrier protein] reductase: L2BCV204_00242.
(19) (3R)-3-Hydroxydodecanoyl-[acyl-carrier protein] => trans-Dodec-2-enoyl-[acp]. (3R)-3-Hydroxydodecanoyl-[acyl-carrier protein] <=> trans-Dodec-2-enoyl-[acp] + H2O (R04965, EC 4.2.1.59). Catalysed by 3-hydroxyacyl-[acyl-carrier-protein] dehydratase: L2BCV204_00558.
(20) trans-Dodec-2-enoyl-[acp] => Dodecanoyl-[acyl-carrier protein]. Dodecanoyl-[acyl-carrier protein] + NAD+ <=> trans-Dodec-2-enoyl-[acp] + NADH + H+ (R04724, EC 1.3.1.9). Catalysed by enoyl-[acyl-carrier protein] reductase I: L2BCV204_00105. Alternatively: Dodecanoyl-[acyl-carrier protein] + NADP+ <=> trans-Dodec-2-enoyl-[acp] + NADPH + H+ (R04725, EC 1.3.1.10). Catalysed by enoyl-[acyl-carrier protein] reductase I: L2BCV204_00105.
(21) Dodecanoyl-[acyl-carrier protein] + Malonyl-[acyl-carrier protein] => 3-Oxotetradecanoyl-[acp]. Dodecanoyl-[acyl-carrier protein] + Malonyl-[acyl-carrier protein] <=> 3-Oxotetradecanoyl-[acp] + CO2 + Acyl-carrier protein (R04726, EC 2.3.1.179). Catalysed by 3-oxoacyl-[acyl-carrier-protein] synthase II: L2BCV204_00818.
(22) 3-Oxotetradecanoyl-[acp] => (3R)-3-Hydroxytetradecanoyl-[acyl-carrier protein]. (3R)-3-Hydroxytetradecanoyl-[acyl-carrier protein] + NADP+ <=> 3-Oxotetradecanoyl-[acp] + NADPH + H+ (R04566, EC 1.1.1.100). Catalysed by 3-oxoacyl-[acyl-carrier protein] reductase: L2BCV204_00242.
(23) (3R)-3-Hydroxytetradecanoyl-[acyl-carrier protein] => trans-Tetradec-2-enoyl-[acp]. (3R)-3-Hydroxytetradecanoyl-[acyl-carrier protein] <=> trans-Tetradec-2-enoyl-[acp] + H2O (R04568, EC 4.2.1.59). Catalysed by 3-hydroxyacyl-[acyl-carrier-protein] dehydratase: L2BCV204_00558.
(24) trans-Tetradec-2-enoyl-[acp] => Tetradecanoyl-[acp]. Tetradecanoyl-[acp] + NAD+ <=> trans-Tetradec-2-enoyl-[acp] + NADH + H+ (R04966, EC 1.3.1.9). Catalysed by enoyl-[acyl-carrier protein] reductase I: L2BCV204_00105. Alternatively: Tetradecanoyl-[acp] + NADP+ <=> trans-Tetradec-2-enoyl-[acp] + NADPH + H+ (R04967, EC 1.3.1.10). Catalysed by enoyl-[acyl-carrier protein] reductase I: L2BCV204_00105.
(25) Tetradecanoyl-[acp] + Malonyl-[acyl-carrier protein] => 3-Oxohexadecanoyl-[acp]. Tetradecanoyl-[acp] + Malonyl-[acyl-carrier protein] <=> 3-Oxohexadecanoyl-[acp] + CO2 + Acyl-carrier protein (R04968, EC 2.3.1.179). Catalysed by 3-oxoacyl-[acyl-carrier-protein] synthase II: L2BCV204_00818.
(26) 3-Oxohexadecanoyl-[acp] => (3R)-3-Hydroxypalmitoyl-[acyl-carrier protein]. (3R)-3-Hydroxypalmitoyl-[acyl-carrier protein] + NADP+ <=> 3-Oxohexadecanoyl-[acp] + NADPH + H+ (R04543, EC 1.1.1.100). Catalysed by 3-oxoacyl-[acyl-carrier protein] reductase: L2BCV204_00242.
(27) (3R)-3-Hydroxypalmitoyl-[acyl-carrier protein] => trans-Hexadec-2-enoyl-[acp]. (3R)-3-Hydroxypalmitoyl-[acyl-carrier protein] <=> trans-Hexadec-2-enoyl-[acp] + H2O (R04544, EC 4.2.1.59). Catalysed by 3-hydroxyacyl-[acyl-carrier-protein] dehydratase: L2BCV204_00558.
(28) trans-Hexadec-2-enoyl-[acp] => Hexadecanoyl-[acp]. Hexadecanoyl-[acp] + NAD+ <=> trans-Hexadec-2-enoyl-[acp] + NADH + H+ (R04969, EC 1.3.1.9). Catalysed by enoyl-[acyl-carrier protein] reductase I: L2BCV204_00105. Alternatively: Hexadecanoyl-[acp] + NADP+ <=> trans-Hexadec-2-enoyl-[acp] + NADPH + H+ (R04970, EC 1.3.1.10). Catalysed by enoyl-[acyl-carrier protein] reductase I: L2BCV204_00105.

Reaction sequence 2 (genes listed for only part of it)
(1) Acetyl-CoA => Malonyl-CoA. ATP + Acetyl-CoA + HCO3- <=> ADP + Orthophosphate + Malonyl-CoA (R00742, EC 6.4.1.2). Catalysed by acetyl-CoA carboxylase, biotin carboxylase subunit: L2BCV204_00126; acetyl-CoA carboxylase carboxyl transferase subunit alpha: L2BCV204_00270; acetyl-CoA carboxylase carboxyl transferase subunit beta: L2BCV204_00298; acetyl-CoA carboxylase biotin carboxyl carrier protein: L2BCV204_00125.
(2) Malonyl-CoA => Malonyl-[acyl-carrier protein]. Malonyl-CoA + Acyl-carrier protein <=> CoA + Malonyl-[acyl-carrier protein] (R01626, EC 2.3.1.39). Catalysed by [acyl-carrier-protein] S-malonyltransferase: L2BCV204_00243.
(3) From the substrate of step 1: Acetyl-CoA => Acetyl-[acyl-carrier protein]. Reaction R01624. No gene is listed for this step.
(4) Acetyl-[acyl-carrier protein] + Malonyl-[acyl-carrier protein] => Acetoacetyl-[acp]. Reaction R04355 (L2BCV204_00818), as in step 1 of reaction sequence 1.
  Alternative to steps 3-4: Acetyl-CoA + Malonyl-[acyl-carrier protein] => Acetoacetyl-[acp]. Acetyl-CoA + Malonyl-[acyl-carrier protein] <=> Acetoacetyl-[acp] + CoA + CO2 (R10707, EC 2.3.1.180). Catalysed by 3-oxoacyl-[acyl-carrier-protein] synthase III: L2BCV204_00244.

Further reactions
  Hexadecanoyl-[acp] => 3-Oxostearoyl-[acp]. Hexadecanoyl-[acp] + Malonyl-[acyl-carrier protein] <=> 3-Oxostearoyl-[acp] + Acyl-carrier protein + CO2 (R07762, EC 2.3.1.179). Catalysed by 3-oxoacyl-[acyl-carrier-protein] synthase II: L2BCV204_00818.
  3-Oxostearoyl-[acp] => (3R)-3-Hydroxyoctadecanoyl-[acyl-carrier protein]. 3-Oxostearoyl-[acp] + NADPH + H+ <=> (3R)-3-Hydroxyoctadecanoyl-[acyl-carrier protein] + NADP+ (R07763, EC 1.1.1.100). Catalysed by 3-oxoacyl-[acyl-carrier protein] reductase: L2BCV204_00242.
  (3R)-3-Hydroxyoctadecanoyl-[acyl-carrier protein] => (2E)-Octadecenoyl-[acp]. (3R)-3-Hydroxyoctadecanoyl-[acyl-carrier protein] <=> (2E)-Octadecenoyl-[acp] + H2O (R07764, EC 2.3.1.-, 4.2.1.-). Catalysed by 3-hydroxyacyl-[acyl-carrier-protein] dehydratase: L2BCV204_00558.
  (2E)-Octadecenoyl-[acp] => Octadecanoyl-[acyl-carrier protein]. (2E)-Octadecenoyl-[acp] + NADH + H+ <=> Octadecanoyl-[acyl-carrier protein] + NAD+ (R07765, EC 1.3.1.9). Catalysed by enoyl-[acyl-carrier protein] reductase I: L2BCV204_00105.

Name of this pathway: Fatty acid metabolism - Chlamydia trachomatis L2b/CV204
KEGG pathway ctrv01212
Class: Pathway map

Modules complete in this genome
  Fatty acid biosynthesis, initiation (M00082)
  Fatty acid biosynthesis, elongation (M00083)
